Geraniol degradation in Escherichia coli KTE224
Subsystem of AGORA2 Escherichia coli KTE224, a genome-scale metabolic model of Escherichia coli KTE224, version 2.01. It holds 4 reactions and 9 genes.

1. geranyl-diphosphate diphosphate-lyase [(3R)-linalool-forming]
   Geranyl diphosphate + H2O <=> (3R)-Linalool + Diphosphate  (cytosol)
   Genes: A17M_RS15170 or WP_001295939.1

2. geranial:NAD+ oxidoreductase
   H2O + NAD+ + trans-Citral <=> Geranic acid + 2 H+ + NADH  (cytosol)
   Genes: WP_001289178.1 or A17M_RS02225 or WP_000799949.1

3. 3-hydroxy-5-methylhex-4-enoyl-CoA:NAD+ oxidoreductase
   3-Hydroxy-5-methylhex-4-enoyl-CoA + NAD+ <=> 5-Methyl-3-oxo-4-hexenoyl-CoA + H+ + NADH  (cytosol)
   Genes: A17M_RS08145 or A17M_RS00045

4. 3-hydroxy-3-(4-methylpent-3-en-1-yl)glutaryl-CoA acetate-lyase
   3-Hydroxy-3-(4-methylpent-3-en-1-yl)glutaryl-CoA <=> 7-Methyl-3-oxo-6-octenoyl-CoA + Acetate  (cytosol)
   Genes: A17M_RS03285 or WP_000224714.1